Pathway: Microbial metabolism in diverse environments - Planktomarina temperata (part 2 of 2)
KEGG pathway ptp01120
Organism: Planktomarina temperata (Prokaryotes > Bacteria > Alphaproteobacteria > Planktomarina)
Derived from the reference map by orthology, which does not show that the pathway is active here.

Further reactions
* Pyruvate + Succinate semialdehyde <=> 2,4-Dihydroxyhept-2-enedioate. Succinate semialdehyde + Pyruvate <=> 2,4-Dihydroxyhept-2-enedioate (R01647, EC 4.1.2.52). Catalysed by 4-hydroxy-2-oxoheptanedioate aldolase: RCA23_c17610.
* Succinate semialdehyde <=> Succinate. Succinate semialdehyde + NAD+ + H2O <=> Succinate + NADH + H+ (R00713, EC 1.2.1.16). Catalysed by succinate-semialdehyde dehydrogenase / glutarate-semialdehyde dehydrogenase: gabD.
* Succinate semialdehyde <=> Succinate. Succinate semialdehyde + NADP+ + H2O <=> Succinate + NADPH + H+ (R00714, EC 1.2.1.16, 1.2.1.79). Catalysed by succinate-semialdehyde dehydrogenase / glutarate-semialdehyde dehydrogenase: gabD.
* L-Glutamate <=> L-Glutamine. 2 L-Glutamate + NADP+ <=> L-Glutamine + 2-Oxoglutarate + NADPH + H+ (R00114, EC 1.4.1.13). Catalysed by glutamate synthase (NADPH) large chain: gltB; glutamate synthase (NADPH) small chain: gltD.
* L-Glutamate <=> 2-Oxoglutarate. L-Glutamate + NAD+ + H2O <=> 2-Oxoglutarate + Ammonia + NADH + H+ (R00243, EC 1.4.1.3). Catalysed by glutamate dehydrogenase (NAD(P)+): gluD.
* 2-Oxoglutarate <=> Succinyl-CoA. 2-Oxoglutarate + CoA + NAD+ <=> Succinyl-CoA + CO2 + NADH + H+ (R08549, EC 1.2.1.105). Catalysed by 2-oxoglutarate dehydrogenase E1 component: sucA (RCA23_c14310); dihydrolipoyl dehydrogenase: lpd1, lpd2; 2-oxoglutarate dehydrogenase E2 component (dihydrolipoamide succinyltransferase): sucB (RCA23_c14300).
* 4-Aminobutanoate <=> Succinate semialdehyde. 4-Aminobutanoate + Pyruvate <=> Succinate semialdehyde + L-Alanine (R10178, EC 2.6.1.96). Catalysed by 4-aminobutyrate---pyruvate transaminase: RCA23_c27850.
* L-Glutamate <=> L-Glutamyl-tRNA(Glu). tRNA(Glu) + L-Glutamate + ATP <=> L-Glutamyl-tRNA(Glu) + Diphosphate + AMP (R05578, EC 6.1.1.17). Catalysed by glutamyl-tRNA synthetase: gltX2 (RCA23_c14880), gltX1 (RCA23_c25100).
* 5-Aminolevulinate <=> Porphobilinogen. 2 5-Aminolevulinate <=> Porphobilinogen + 2 H2O (R00036, EC 4.2.1.24). Catalysed by porphobilinogen synthase: hemB (RCA23_c15840).
* Porphobilinogen <=> Hydroxymethylbilane. 4 Porphobilinogen + H2O <=> Hydroxymethylbilane + 4 Ammonia (R00084, EC 2.5.1.61). Catalysed by hydroxymethylbilane synthase: hemC (RCA23_c29780).
* Hydroxymethylbilane <=> Uroporphyrinogen III. Hydroxymethylbilane <=> Uroporphyrinogen III + H2O (R03165, EC 4.2.1.75). Catalysed by uroporphyrinogen-III synthase: hemD (RCA23_c29470).
* Uroporphyrinogen III <=> Precorrin 2. 2 S-Adenosyl-L-methionine + Uroporphyrinogen III <=> 2 S-Adenosyl-L-homocysteine + Precorrin 2 (R03194, EC 2.1.1.107). Catalysed by uroporphyrin-III C-methyltransferase / precorrin-2 dehydrogenase / sirohydrochlorin ferrochelatase: cysG (RCA23_c14410); uroporphyrin-III C-methyltransferase: cobA (RCA23_c16620).
* Precorrin 2 <=> Sirohydrochlorin. Precorrin 2 + NAD+ <=> Sirohydrochlorin + NADH + H+ (R03947, EC 1.3.1.76). Catalysed by uroporphyrin-III C-methyltransferase / precorrin-2 dehydrogenase / sirohydrochlorin ferrochelatase: cysG.
* 3-Phospho-D-glycerate <=> 3-Phosphonooxypyruvate. 3-Phospho-D-glycerate + NAD+ <=> 3-Phosphonooxypyruvate + NADH + H+ (R01513, EC 1.1.1.95). Catalysed by D-3-phosphoglycerate dehydrogenase / 2-oxoglutarate reductase: serA (RCA23_c04700), RCA23_c11470, RCA23_c23250.
* D-Ribose 5-phosphate <=> 5-Phospho-alpha-D-ribose 1-diphosphate. ATP + D-Ribose 5-phosphate <=> AMP + 5-Phospho-alpha-D-ribose 1-diphosphate (R01049, EC 2.7.6.1). Catalysed by ribose-phosphate pyrophosphokinase: prs (RCA23_c20890).
* D-Lysine <=> 6-Amino-2-oxohexanoate. D-Lysine + 2-Oxo acid <=> 6-Amino-2-oxohexanoate + D-Amino acid (R02851, EC 2.6.1.21). Catalysed by D-alanine transaminase: dat (RCA23_c06010).
* L-Serine <=> O-Acetyl-L-serine. L-Serine + Acetyl-CoA <=> O-Acetyl-L-serine + CoA (R00586, EC 2.3.1.30). Catalysed by serine O-acetyltransferase: cysE (RCA23_c18020).
* Hydrogen sulfide + O-Acetyl-L-serine <=> Acetate + L-Cysteine. O-Acetyl-L-serine + Hydrogen sulfide <=> L-Cysteine + Acetate (R00897, EC 2.5.1.47). Catalysed by cysteine synthase: cysK1 (RCA23_c10860), cysK2 (RCA23_c22530).
* L-Serine <=> 5,10-Methylenetetrahydromethanopterin. L-Serine + 5,6,7,8-Tetrahydromethanopterin <=> 5,10-Methylenetetrahydromethanopterin + Glycine + H2O (R09099, EC 2.1.2.1). Catalysed by glycine hydroxymethyltransferase: glyA.
* 2-Phospho-D-glycerate <=> 3-Phospho-D-glycerate (R01518, EC 5.4.2.12). Catalysed by 2,3-bisphosphoglycerate-independent phosphoglycerate mutase: gpmI (RCA23_c04740).
* alpha-D-Glucose 6-phosphate <=> beta-D-Fructose 6-phosphate (R02740, EC 5.3.1.9). Catalysed by glucose-6-phosphate isomerase: pgi.
* 3-Fumarylpyruvate <=> Fumarate + Pyruvate. 3-Fumarylpyruvate + H2O <=> Fumarate + Pyruvate (R01085, EC 3.7.1.20). Catalysed by fumarylpyruvate hydrolase: RCA23_c06320.
* 3,4-Dihydroxybenzoate <=> 3-Carboxy-cis,cis-muconate. 3,4-Dihydroxybenzoate + Oxygen <=> 3-Carboxy-cis,cis-muconate (R01631, EC 1.13.11.3). Catalysed by protocatechuate 3,4-dioxygenase, alpha subunit: pcaG (RCA23_c25390); protocatechuate 3,4-dioxygenase, beta subunit: pcaH (RCA23_c25400).
* Formate <=> CO2. Formate + NAD+ <=> H+ + CO2 + NADH (R00519, EC 1.17.1.9). Catalysed by formate dehydrogenase major subunit: fdhA (RCA23_c23060), fdh (RCA23_c28850); formate dehydrogenase iron-sulfur subunit: fdhB (RCA23_c23050); formate dehydrogenase subunit gamma: fdhI (RCA23_c23040); formate dehydrogenase beta subunit: nuoEF (RCA23_c27540).
* 4-Hydroxybenzoate <=> 3,4-Dihydroxybenzoate. 4-Hydroxybenzoate + Oxygen + NADPH + H+ <=> 3,4-Dihydroxybenzoate + NADP+ + H2O (R01298, EC 1.14.13.2). Catalysed by p-hydroxybenzoate 3-monooxygenase: pobA (RCA23_c29080).
* Benzoyl-CoA <=> 2,3-Epoxy-2,3-dihydrobenzoyl-CoA. Benzoyl-CoA + NADPH + H+ + Oxygen <=> 2,3-Epoxy-2,3-dihydrobenzoyl-CoA + NADP+ + H2O (R09555, EC 1.14.13.208). Catalysed by benzoyl-CoA 2,3-epoxidase subunit A: boxA (RCA23_c19060); benzoyl-CoA 2,3-epoxidase subunit B: boxB (RCA23_c19070).
* 4-Hydroxybenzoate <=> 4-Hydroxybenzoyl-CoA. 4-Hydroxybenzoyl-CoA + H2O <=> 4-Hydroxybenzoate + CoA (R01301, EC 3.1.2.23). Catalysed by 4-hydroxybenzoyl-CoA thioesterase: RCA23_c19050.
* S-(Hydroxymethyl)glutathione <=> S-Formylglutathione. S-(Hydroxymethyl)glutathione + NAD+ <=> S-Formylglutathione + NADH + H+ (R06983, EC 1.1.1.284). Catalysed by S-(hydroxymethyl)glutathione dehydrogenase / alcohol dehydrogenase: adhI (RCA23_c04970).
* S-Formylglutathione <=> Formate. S-Formylglutathione + H2O <=> Formate + Glutathione (R00527, EC 3.1.2.12). Catalysed by S-formylglutathione hydrolase: yeiG (RCA23_c04990).
* Methylamine <=> N-Methyl-L-glutamate. Methylamine + L-Glutamate <=> Ammonia + N-Methyl-L-glutamate (R01586, EC 2.1.1.21). Catalysed by methylamine---glutamate N-methyltransferase subunit A: glxB (RCA23_c23610); methylamine---glutamate N-methyltransferase subunit B: glxC (RCA23_c23620); methylamine---glutamate N-methyltransferase subunit C: glxD (RCA23_c23630).
* N-Methyl-L-glutamate <=> Formaldehyde. N-Methyl-L-glutamate + Acceptor + H2O <=> L-Glutamate + Formaldehyde + Reduced acceptor (R00609, EC 1.5.99.5). Catalysed by methylglutamate dehydrogenase subunit A: soxB1 (RCA23_c06810), soxB4 (RCA23_c19580), soxB5 (RCA23_c21700); methylglutamate dehydrogenase subunit B: soxD1 (RCA23_c06820), soxD4 (RCA23_c19590), soxD5 (RCA23_c21690); methylglutamate dehydrogenase subunit C: soxA1 (RCA23_c06830), soxA4 (RCA23_c19600), soxA5 (RCA23_c21680); methylglutamate dehydrogenase subunit D: soxG1 (RCA23_c06840), soxG4 (RCA23_c19610), soxG5 (RCA23_c21670).
* L-Aspartate 4-semialdehyde <=> (2S,4S)-4-Hydroxy-2,3,4,5-tetrahydrodipicolinate. L-Aspartate 4-semialdehyde + Pyruvate <=> (2S,4S)-4-Hydroxy-2,3,4,5-tetrahydrodipicolinate + H2O (R10147, EC 4.3.3.7). Catalysed by 4-hydroxy-tetrahydrodipicolinate synthase: dapA1 (RCA23_c03580), dapA2 (RCA23_c04870).
* 5-Hydroxyectoine <=> (2S,3S)-2-Acetamido-3-hydroxy-4-aminobutyrate. 5-Hydroxyectoine + H2O <=> (2S,3S)-2-Acetamido-3-hydroxy-4-aminobutyrate (R13638, EC 3.5.4.44). Catalysed by ectoine hydrolase: RCA23_c24340.
* 2-Oxohept-3-enedioate <=> 2,4-Dihydroxyhept-2-enedioate. 2-Oxohept-3-enedioate + H2O <=> 2,4-Dihydroxyhept-2-enedioate (R04132, EC 4.2.1.-). Catalysed by 2-oxo-hept-3-ene-1,7-dioate hydratase: hpcG (RCA23_c29290).
* Pimeloyl-CoA <=> 6-Carboxyhex-2-enoyl-CoA. Pimeloyl-CoA + NAD+ <=> 6-Carboxyhex-2-enoyl-CoA + NADH + H+ (R05311, EC 1.3.1.62). Catalysed by pimeloyl-CoA dehydrogenase large subunit: RCA23_c25620.
* 3-Hydroxypimeloyl-CoA <=> 3-Oxopimeloyl-CoA. 3-Hydroxypimeloyl-CoA + NAD+ <=> 3-Oxopimeloyl-CoA + NADH + H+ (R05305, EC 1.1.1.35). Catalysed by 3-hydroxyacyl-CoA dehydrogenase / enoyl-CoA hydratase / 3-hydroxybutyryl-CoA epimerase: fadJ1; 3-hydroxyacyl-CoA dehydrogenase: fadN1, RCA23_c19030, fadJ2.
* Xanthine <=> Urate. Xanthine + NAD+ + H2O <=> Urate + NADH + H+ (R02103, EC 1.17.1.4). Catalysed by xanthine dehydrogenase small subunit: xdhA (RCA23_c21150); xanthine dehydrogenase large subunit: xdhB (RCA23_c21160).
* 5-Hydroxyisourate <=> 5-Hydroxy-2-oxo-4-ureido-2,5-dihydro-1H-imidazole-5-carboxylate. 5-Hydroxyisourate + H2O <=> 5-Hydroxy-2-oxo-4-ureido-2,5-dihydro-1H-imidazole-5-carboxylate (R06601, EC 3.5.2.17). Catalysed by 5-hydroxyisourate hydrolase: uraH (RCA23_c19550).
* (S)-Allantoin <=> Allantoate. (S)-Allantoin + H2O <=> Allantoate (R02425, EC 3.5.2.5). Catalysed by allantoinase: RCA23_c19560.
* Urea <=> HCO3- + Ammonia. Urea + 2 H2O <=> HCO3- + 2 Ammonia (R13420, EC 3.5.1.5). Catalysed by urease subunit alpha: ureC (RCA23_c08850); urease subunit beta: ureB (RCA23_c08840); urease subunit gamma: ureA (RCA23_c08830).
* Ammonia <=> L-Glutamine. ATP + L-Glutamate + Ammonia <=> ADP + Orthophosphate + L-Glutamine (R00253, EC 6.3.1.2). Catalysed by glutamine synthetase: glnA1 (RCA23_c11790), glnA2 (RCA23_c18170), glnA3 (RCA23_c23640), puuA2 (RCA23_c27810), puuA3 (RCA23_c27830).
* (S)-Ureidoglycine <=> (S)-Ureidoglycolate. (S)-Ureidoglycine + H2O <=> (S)-Ureidoglycolate + Ammonia (R05554, EC 3.5.3.26). Catalysed by (S)-ureidoglycine aminohydrolase: RCA23_c19570.
* (S)-Allantoin <=> (R)(-)-Allantoin (R03925, EC 5.1.99.3). Catalysed by allantoin racemase: hyuE (RCA23_c11220).
* Acrylic acid <=> Acrylamide. Acrylic acid + Ammonia <=> Acrylamide + H2O (R05551, EC 3.5.1.4). Catalysed by amidase: RCA23_c06870, RCA23_c07430, RCA23_c30040.
* Acrylamide <=> Acrylonitrile. Acrylamide <=> Acrylonitrile + H2O (R05379, EC 4.2.1.84). Catalysed by nitrile hydratase subunit alpha: nthA (RCA23_c18250); nitrile hydratase subunit beta: RCA23_c18230, RCA23_c18240.
* 3'-Phosphoadenylyl sulfate <=> Adenylyl sulfate. 3'-Phosphoadenylyl sulfate + H2O <=> Adenylyl sulfate + Orthophosphate (R00508, EC 3.1.3.7). Catalysed by 3'(2'), 5'-bisphosphate nucleotidase: cysQ (RCA23_c30120).
* Sulfite <=> Sulfate. Sulfite + Quinone + H2O <=> Sulfate + Hydroquinone (R11487, EC 1.8.5.6). Catalysed by sulfite dehydrogenase (quinone) subunit SoeA: dmsA (RCA23_c01640); sulfite dehydrogenase (quinone) subunit SoeB: dmsB (RCA23_c01660); sulfite dehydrogenase (quinone) subunit SoeC: dmsC (RCA23_c01670).
* O-Succinyl-L-homoserine + Hydrogen sulfide <=> L-Homocysteine + Succinate (R01288, EC 2.5.1.48, 2.5.1.-). Catalysed by cystathionine gamma-synthase: metB (RCA23_c01120); O-succinylhomoserine sulfhydrylase: metZ (RCA23_c27490).
* Methanethiol <=> Hydrogen sulfide. Methanethiol + Oxygen + H2O <=> Hydrogen sulfide + Formaldehyde + Hydrogen peroxide (R01851, EC 1.8.3.4). Catalysed by methanethiol oxidase: RCA23_c25290.
* Thiosulfate <=> Sulfite. Thiosulfate + Cyanide ion <=> Sulfite + Thiocyanate (R01931, EC 2.8.1.1). Catalysed by thiosulfate/3-mercaptopyruvate sulfurtransferase: sseA (RCA23_c03560).
* Parapyruvate <=> Pyruvate. Parapyruvate <=> 2 Pyruvate (R00008, EC 4.1.3.17). Catalysed by 4-hydroxy-4-methyl-2-oxoglutarate aldolase: RCA23_c08350.
* D-Glucose 1-phosphate <=> UDP-glucose. UTP + D-Glucose 1-phosphate <=> Diphosphate + UDP-glucose (R00289, EC 2.7.7.9). Catalysed by UTP--glucose-1-phosphate uridylyltransferase: galU (RCA23_c30130).
* UDP-glucose <=> UDP-glucuronate. UDP-glucose + H2O + 2 NAD+ <=> UDP-glucuronate + 2 NADH + 2 H+ (R00286, EC 1.1.1.22). Catalysed by UDPglucose 6-dehydrogenase: ugd (RCA23_c08940).
* 4-Carboxy-4-hydroxy-2-oxoadipate <=> Pyruvate + Oxaloacetate. 4-Carboxy-4-hydroxy-2-oxoadipate <=> Oxaloacetate + Pyruvate (R00350, EC 4.1.3.17). Catalysed by 4-hydroxy-4-methyl-2-oxoglutarate aldolase: RCA23_c08350.
* O-Phospho-L-serine <=> L-Serine. O-Phospho-L-serine + H2O <=> L-Serine + Orthophosphate (R00582, EC 3.1.3.3). Catalysed by phosphoserine phosphatase: serB (RCA23_c04670).
* Ethanol <=> Acetaldehyde. Ethanol + NAD+ <=> Acetaldehyde + NADH + H+ (R00754, EC 1.1.1.1). Catalysed by S-(hydroxymethyl)glutathione dehydrogenase / alcohol dehydrogenase: adhI.
* D-Fructose 1-phosphate <=> Glycerone phosphate. D-Fructose 1-phosphate <=> Glycerone phosphate + D-Glyceraldehyde (R02568, EC 4.1.2.13). Catalysed by fructose-bisphosphate aldolase, class I: fda; fructose-bisphosphate aldolase, class II: fba.
* alpha-D-Glucose <=> beta-D-Glucose (R01602, EC 5.1.3.3). Catalysed by aldose 1-epimerase: galM (RCA23_c01380).
* D-Glucono-1,5-lactone <=> D-Gluconic acid. D-Glucono-1,5-lactone + H2O <=> D-Gluconic acid (R01519, EC 3.1.1.17). Catalysed by gluconolactonase: RCA23_c24630.
* beta-D-Glucose <=> beta-D-Glucose 6-phosphate. ATP + beta-D-Glucose <=> ADP + beta-D-Glucose 6-phosphate (R01600, EC 2.7.1.2). Catalysed by glucokinase: glk (RCA23_c17620).
* alpha-D-Glucose <=> alpha-D-Glucose 6-phosphate. ATP + alpha-D-Glucose <=> ADP + alpha-D-Glucose 6-phosphate (R01786, EC 2.7.1.2). Catalysed by glucokinase: glk.
* D-Glucose 1-phosphate <=> alpha-D-Glucose 6-phosphate (R00959, EC 5.4.2.2). Catalysed by phosphoglucomutase: pgm (RCA23_c07320).
* myo-Inositol <=> 2,4,6/3,5-Pentahydroxycyclohexanone. myo-Inositol + NAD+ <=> 2,4,6/3,5-Pentahydroxycyclohexanone + NADH + H+ (R01183, EC 1.1.1.18). Catalysed by myo-inositol 2-dehydrogenase / D-chiro-inositol 1-dehydrogenase: idhA (RCA23_c00380).
* 2,4,6/3,5-Pentahydroxycyclohexanone <=> 3D-3,5/4-Trihydroxycyclohexane-1,2-dione. 2,4,6/3,5-Pentahydroxycyclohexanone <=> 3D-3,5/4-Trihydroxycyclohexane-1,2-dione + H2O (R02782, EC 4.2.1.44). Catalysed by inosose dehydratase: RCA23_c12120, iolE (RCA23_c16340).
* 3D-3,5/4-Trihydroxycyclohexane-1,2-dione <=> 5-Deoxy-D-glucuronate. 3D-3,5/4-Trihydroxycyclohexane-1,2-dione + H2O <=> 5-Deoxy-D-glucuronate (R08603, EC 3.7.1.22). Catalysed by 3D-(3,5/4)-trihydroxycyclohexane-1,2-dione acylhydrolase (decyclizing): iolD (RCA23_c19530).
* 5-Deoxy-D-glucuronate <=> 2-Deoxy-5-keto-D-gluconic acid (R08503, EC 5.3.1.30). Catalysed by 5-deoxy-glucuronate isomerase: iolB1 (RCA23_c09490), iolB2 (RCA23_c19510).
* 2-Deoxy-5-keto-D-gluconic acid <=> 2-Deoxy-5-keto-D-gluconic acid 6-phosphate. 2-Deoxy-5-keto-D-gluconic acid + ATP <=> 2-Deoxy-5-keto-D-gluconic acid 6-phosphate + ADP (R05661, EC 2.7.1.92). Catalysed by 5-dehydro-2-deoxygluconokinase: iolC (RCA23_c19520).
* D-Glucuronate <=> D-Fructuronate (R01482, EC 5.3.1.12). Catalysed by glucuronate isomerase: uxaC.
* Pyridoxamine <=> Pyridoxal. Pyridoxamine + H2O + Oxygen <=> Pyridoxal + Ammonia + Hydrogen peroxide (R01710, EC 1.4.3.5). Catalysed by pyridoxamine 5'-phosphate oxidase: pdxH (RCA23_c17160).
* Pyridoxine <=> Pyridoxal. Pyridoxine + Oxygen <=> Pyridoxal + Hydrogen peroxide (R01711, EC 1.4.3.5). Catalysed by pyridoxamine 5'-phosphate oxidase: pdxH.
* O-Phospho-L-homoserine <=> L-Threonine. O-Phospho-L-homoserine + H2O <=> L-Threonine + Orthophosphate (R01466, EC 4.2.3.1). Catalysed by threonine synthase: thrC (RCA23_c19410).
* L-Threonine <=> Glycine. L-Threonine <=> Glycine + Acetaldehyde (R00751, EC 4.1.2.48). Catalysed by threonine aldolase: ltaE (RCA23_c20870).
* L-Homoserine <=> L-Aspartate 4-semialdehyde. L-Homoserine + NAD+ <=> L-Aspartate 4-semialdehyde + NADH + H+ (R01773, EC 1.1.1.3). Catalysed by homoserine dehydrogenase: hom (RCA23_c21850).
* L-Homoserine <=> L-Aspartate 4-semialdehyde. L-Homoserine + NADP+ <=> L-Aspartate 4-semialdehyde + NADPH + H+ (R01775, EC 1.1.1.3). Catalysed by homoserine dehydrogenase: hom.
* L-Homoserine <=> O-Succinyl-L-homoserine. Succinyl-CoA + L-Homoserine <=> CoA + O-Succinyl-L-homoserine (R01777, EC 2.3.1.46). Catalysed by homoserine O-succinyltransferase/O-acetyltransferase: metA (RCA23_c15580).
* L-Rhamnofuranose <=> L-Rhamnono-1,4-lactone. L-Rhamnofuranose + NAD+ <=> L-Rhamnono-1,4-lactone + NADH + H+ (R03942, EC 1.1.1.173). Catalysed by L-rhamnose 1-dehydrogenase: fabG4 (RCA23_c23450).
* L-Rhamnonate <=> 2-Dehydro-3-deoxy-L-rhamnonate. L-Rhamnonate <=> 2-Dehydro-3-deoxy-L-rhamnonate + H2O (R03774, EC 4.2.1.90). Catalysed by L-rhamnonate dehydratase: rhmD (RCA23_c23460), RCA23_c23540.
* 2-Dehydro-3-deoxy-L-rhamnonate <=> 2,4-Diketo-3-deoxy-L-fuconate. 2-Dehydro-3-deoxy-L-rhamnonate + NAD+ <=> 2,4-Diketo-3-deoxy-L-fuconate + NADH + H+ (R11339, EC 1.1.1.401). Catalysed by 2-dehydro-3-deoxy-L-rhamnonate dehydrogenase (NAD+): RCA23_c06680, RCA23_c11890, RCA23_c23530.
* 2,4-Diketo-3-deoxy-L-fuconate <=> (S)-Lactate. 2,4-Diketo-3-deoxy-L-fuconate + H2O <=> (S)-Lactate + Pyruvate (R10691, EC 3.7.1.26). Catalysed by 2,4-didehydro-3-deoxy-L-rhamnonate hydrolase: RCA23_c06440, RCA23_c06670, RCA23_c23420.
* D-Mannonate <=> D-Fructuronate. D-Mannonate + NAD+ <=> D-Fructuronate + NADH + H+ (R02454, EC 1.1.1.57). Catalysed by fructuronate reductase: uxuB (RCA23_c02910).
* epsilon-Caprolactone <=> 6-Hydroxyhexanoic acid. epsilon-Caprolactone + H2O <=> 6-Hydroxyhexanoic acid (R03751, EC 3.1.1.17). Catalysed by gluconolactonase: RCA23_c24630.
* 4-Hydroxyphenylacetate <=> 3,4-Dihydroxyphenylacetate. 4-Hydroxyphenylacetate + Oxygen + NADH + H+ <=> 3,4-Dihydroxyphenylacetate + NAD+ + H2O (R02698, EC 1.14.14.9). Catalysed by 4-hydroxyphenylacetate 3-monooxygenase: hpaH (RCA23_c29330).
* N-Succinyl-LL-2,6-diaminoheptanedioate <=> LL-2,6-Diaminoheptanedioate. N-Succinyl-LL-2,6-diaminoheptanedioate + H2O <=> Succinate + LL-2,6-Diaminoheptanedioate (R02734, EC 3.5.1.18). Catalysed by succinyl-diaminopimelate desuccinylase: dapE (RCA23_c04600).
* LL-2,6-Diaminoheptanedioate <=> meso-2,6-Diaminoheptanedioate (R02735, EC 5.1.1.7). Catalysed by diaminopimelate epimerase: dapF (RCA23_c00750).
* meso-2,6-Diaminoheptanedioate <=> L-Lysine. meso-2,6-Diaminoheptanedioate <=> L-Lysine + CO2 (R00451, EC 4.1.1.20). Catalysed by diaminopimelate decarboxylase: lysA (RCA23_c05920).
* 4-Hydroxy-3-methoxy-benzaldehyde <=> Vanillate. 4-Hydroxy-3-methoxy-benzaldehyde + NAD+ + H2O <=> Vanillate + NADH + H+ (R05699, EC 1.2.1.67). Catalysed by vanillin dehydrogenase: RCA23_c08280, RCA23_c11110.
* Vanillate <=> 3,4-Dihydroxybenzoate. Vanillate + Tetrahydrofolate <=> 3,4-Dihydroxybenzoate + 5-Methyltetrahydrofolate (R10136, EC 2.1.1.341). Catalysed by vanillate/3-O-methylgallate O-demethylase: gcvT1 (RCA23_c08390).
* 2-Carboxy-2,5-dihydro-5-oxofuran-2-acetate <=> 3-Carboxy-cis,cis-muconate (R03307, EC 5.5.1.2). Catalysed by 3-carboxy-cis,cis-muconate cycloisomerase: pcaB (RCA23_c25370).
* 2-Carboxy-2,5-dihydro-5-oxofuran-2-acetate <=> 2-Oxo-2,3-dihydrofuran-5-acetate. 2-Carboxy-2,5-dihydro-5-oxofuran-2-acetate <=> 2-Oxo-2,3-dihydrofuran-5-acetate + CO2 (R03470, EC 4.1.1.44). Catalysed by 4-carboxymuconolactone decarboxylase: RCA23_c18680, pcaC (RCA23_c25410).
* 3-Hydroxy-3-(4-methylpent-3-en-1-yl)glutaryl-CoA <=> 7-Methyl-3-oxo-6-octenoyl-CoA. 3-Hydroxy-3-(4-methylpent-3-en-1-yl)glutaryl-CoA <=> 7-Methyl-3-oxo-6-octenoyl-CoA + Acetate (R08090, EC 4.1.3.4). Catalysed by hydroxymethylglutaryl-CoA lyase: mvaB (RCA23_c13500).
* (2E)-5-Methylhexa-2,4-dienoyl-CoA <=> 3-Hydroxy-5-methylhex-4-enoyl-CoA. (2E)-5-Methylhexa-2,4-dienoyl-CoA + H2O <=> 3-Hydroxy-5-methylhex-4-enoyl-CoA (R08093, EC 4.2.1.17). Catalysed by 3-hydroxyacyl-CoA dehydrogenase / enoyl-CoA hydratase / 3-hydroxybutyryl-CoA epimerase: fadJ1.
* 3-Hydroxy-5-methylhex-4-enoyl-CoA <=> 5-Methyl-3-oxo-4-hexenoyl-CoA. 3-Hydroxy-5-methylhex-4-enoyl-CoA + NAD+ <=> 5-Methyl-3-oxo-4-hexenoyl-CoA + NADH + H+ (R08094, EC 1.1.1.35). Catalysed by 3-hydroxyacyl-CoA dehydrogenase / enoyl-CoA hydratase / 3-hydroxybutyryl-CoA epimerase: fadJ1.
* O-Phospho-L-serine <=> 3-Phosphonooxypyruvate. O-Phospho-L-serine + 2-Oxoglutarate <=> 3-Phosphonooxypyruvate + L-Glutamate (R04173, EC 2.6.1.52). Catalysed by phosphoserine aminotransferase: serC (RCA23_c04690).
* 2,3,4,5-Tetrahydrodipicolinate <=> (2S,4S)-4-Hydroxy-2,3,4,5-tetrahydrodipicolinate. 2,3,4,5-Tetrahydrodipicolinate + NAD+ + H2O <=> (2S,4S)-4-Hydroxy-2,3,4,5-tetrahydrodipicolinate + NADH + H+ (R04198, EC 1.17.1.8). Catalysed by 4-hydroxy-tetrahydrodipicolinate reductase: dapA4 (RCA23_c28640).
* 2,3,4,5-Tetrahydrodipicolinate <=> (2S,4S)-4-Hydroxy-2,3,4,5-tetrahydrodipicolinate. 2,3,4,5-Tetrahydrodipicolinate + NADP+ + H2O <=> (2S,4S)-4-Hydroxy-2,3,4,5-tetrahydrodipicolinate + NADPH + H+ (R04199, EC 1.17.1.8). Catalysed by 4-hydroxy-tetrahydrodipicolinate reductase: dapA4.
* 2,3,4,5-Tetrahydrodipicolinate <=> N-Succinyl-2-L-amino-6-oxoheptanedioate. Succinyl-CoA + 2,3,4,5-Tetrahydrodipicolinate + H2O <=> CoA + N-Succinyl-2-L-amino-6-oxoheptanedioate (R04365, EC 2.3.1.117). Catalysed by 2,3,4,5-tetrahydropyridine-2,6-dicarboxylate N-succinyltransferase: dapD (RCA23_c04620).
* N-Succinyl-LL-2,6-diaminoheptanedioate <=> N-Succinyl-2-L-amino-6-oxoheptanedioate. N-Succinyl-LL-2,6-diaminoheptanedioate + 2-Oxoglutarate <=> N-Succinyl-2-L-amino-6-oxoheptanedioate + L-Glutamate (R04475, EC 2.6.1.17). Catalysed by acetylornithine/N-succinyldiaminopimelate aminotransferase: argD (RCA23_c01890).
* (1E,3E)-4-Hydroxybuta-1,3-diene-1,2,4-tricarboxylate <=> (1E)-4-Oxobut-1-ene-1,2,4-tricarboxylate. (1E)-4-Oxobut-1-ene-1,2,4-tricarboxylate <=> (1E,3E)-4-Hydroxybuta-1,3-diene-1,2,4-tricarboxylate (R07839, EC 5.3.2.8). Catalysed by 4-oxalomesaconate tautomerase: RCA23_c08340.
* Chloroacetaldehyde <=> Chloroacetic acid. Chloroacetaldehyde + NAD+ + H2O <=> Chloroacetic acid + NADH + H+ (R05286, EC 1.2.1.3). Catalysed by aldehyde dehydrogenase (NAD+): RCA23_c01310, aldA, RCA23_c25300, RCA23_c28920.
* Chloroacetic acid <=> Glycolate. Chloroacetic acid + H2O <=> Glycolate + Hydrochloric acid (R05287, EC 3.8.1.2, 3.8.1.3). Catalysed by 2-haloacid dehalogenase: RCA23_c20190; haloacetate dehalogenase: dehH (RCA23_c28880).
* trans-3-Chloro-2-propene-1-ol <=> trans-3-Chloroallyl aldehyde. trans-3-Chloro-2-propene-1-ol + NAD+ <=> trans-3-Chloroallyl aldehyde + NADH + H+ (R05233, EC 1.1.1.1). Catalysed by S-(hydroxymethyl)glutathione dehydrogenase / alcohol dehydrogenase: adhI.
* trans-3-Chloroallyl aldehyde <=> trans-3-Chloroacrylic acid. trans-3-Chloroallyl aldehyde + H2O <=> trans-3-Chloroacrylic acid + 2 H+ (R05237, EC 1.2.1.3). Catalysed by aldehyde dehydrogenase (NAD+): RCA23_c01310, aldA, RCA23_c25300, RCA23_c28920.
* cis-3-Chloro-2-propene-1-ol <=> cis-3-Chloroallyl aldehyde. cis-3-Chloro-2-propene-1-ol + NAD+ <=> cis-3-Chloroallyl aldehyde + NADH + H+ (R05234, EC 1.1.1.1). Catalysed by S-(hydroxymethyl)glutathione dehydrogenase / alcohol dehydrogenase: adhI.
* cis-3-Chloroallyl aldehyde <=> cis-3-Chloroacrylic acid. cis-3-Chloroallyl aldehyde + H2O <=> cis-3-Chloroacrylic acid + 2 H+ (R05238, EC 1.2.1.3). Catalysed by aldehyde dehydrogenase (NAD+): RCA23_c01310, aldA, RCA23_c25300, RCA23_c28920.
* Phenylacetaldehyde <=> Phenylacetic acid. Phenylacetaldehyde + NAD+ + H2O <=> Phenylacetic acid + NADH + H+ (R02536, EC 1.2.1.39). Catalysed by phenylacetaldehyde dehydrogenase: RCA23_c18600.
* Phenylpropanoate <=> cis-3-(Carboxy-ethyl)-3,5-cyclo-hexadiene-1,2-diol. Phenylpropanoate + Oxygen + NADH + H+ <=> cis-3-(Carboxy-ethyl)-3,5-cyclo-hexadiene-1,2-diol + NAD+ (R06782, EC 1.14.12.19). Catalysed by 3-phenylpropionate/trans-cinnamate dioxygenase ferredoxin reductase component: thcD; 3-phenylpropionate/trans-cinnamate dioxygenase ferredoxin component: RCA23_c27130.
* D-Mannonate <=> 2-Dehydro-3-deoxy-D-gluconate. D-Mannonate <=> 2-Dehydro-3-deoxy-D-gluconate + H2O (R05606, EC 4.2.1.8). Catalysed by mannonate dehydratase: uxuA (RCA23_c02960).
* Ferulate <=> Feruloyl-CoA. Ferulate + CoA + ATP <=> Feruloyl-CoA + Products of ATP breakdown (R05744, EC 6.2.1.34). Catalysed by trans-feruloyl-CoA synthase: RCA23_c26170.
* 1-Hydroxymethylnaphthalene <=> 1-Naphthaldehyde. 1-Hydroxymethylnaphthalene + NAD+ <=> 1-Naphthaldehyde + NADH + H+ (R06917, EC 1.1.1.1). Catalysed by S-(hydroxymethyl)glutathione dehydrogenase / alcohol dehydrogenase: adhI.
* (2-Naphthyl)methanol <=> 2-Naphthaldehyde. (2-Naphthyl)methanol + NAD+ <=> 2-Naphthaldehyde + NADH + H+ (R06927, EC 1.1.1.1). Catalysed by S-(hydroxymethyl)glutathione dehydrogenase / alcohol dehydrogenase: adhI.
* Phenylacetonitrile <=> 2-Phenylacetamide. Phenylacetonitrile + H2O <=> 2-Phenylacetamide (R07854, EC 4.2.1.84). Catalysed by nitrile hydratase subunit alpha: nthA; nitrile hydratase subunit beta: RCA23_c18230, RCA23_c18240.
* 2-Phenylacetamide <=> Phenylacetic acid. 2-Phenylacetamide + H2O <=> Phenylacetic acid + Ammonia (R02540, EC 3.5.1.4). Catalysed by amidase: RCA23_c06870, RCA23_c07430, RCA23_c30040.
* Bromoxynil <=> 3,5-Dibromo-4-hydroxybenzamide. Bromoxynil + H2O <=> 3,5-Dibromo-4-hydroxybenzamide (R07780, EC 4.2.1.84). Catalysed by nitrile hydratase subunit alpha: nthA; nitrile hydratase subunit beta: RCA23_c18230, RCA23_c18240.
* Benzonitrile <=> Benzamide. Benzonitrile + H2O <=> Benzamide (R05596, EC 4.2.1.84). Catalysed by nitrile hydratase subunit alpha: nthA; nitrile hydratase subunit beta: RCA23_c18230, RCA23_c18240.
* Benzamide <=> Benzoate. Benzamide + H2O <=> Benzoate + Ammonia (R05590, EC 3.5.1.4). Catalysed by amidase: RCA23_c06870, RCA23_c07430, RCA23_c30040.
* L-Fucose <=> L-Fucono-1,5-lactone. L-Fucose + NAD+ <=> L-Fucono-1,5-lactone + NADH + H+ (R08926, EC 1.1.1.122). Catalysed by D-threo-aldose 1-dehydrogenase: RCA23_c06470, RCA23_c23210, pld (RCA23_c24750).
* L-Fucono-1,5-lactone <=> L-Fuconate. L-Fucono-1,5-lactone + H2O <=> L-Fuconate (R10689, EC 3.1.1.120). Catalysed by L-fucono-1,5-lactonase: RCA23_c06460, RCA23_c24760.
* L-Fuconate <=> 2-Dehydro-3-deoxy-L-fuconate. L-Fuconate <=> 2-Dehydro-3-deoxy-L-fuconate + H2O (R03688, EC 4.2.1.68). Catalysed by L-fuconate dehydratase: RCA23_c06430, RCA23_c24800.
* 2-Dehydro-3-deoxy-L-fuconate <=> 2,4-Diketo-3-deoxy-L-fuconate. 2-Dehydro-3-deoxy-L-fuconate + NAD+ <=> 2,4-Diketo-3-deoxy-L-fuconate + NADH + H+ (R10690, EC 1.1.1.434). Catalysed by 2-dehydro-3-deoxy-L-fuconate 4-dehydrogenase: RCA23_c06450, bdh (RCA23_c06660), RCA23_c17670.
* 3-O-Methylgallate <=> Gallate. 3-O-Methylgallate + Tetrahydrofolate <=> Gallate + 5-Methyltetrahydrofolate (R09271, EC 2.1.1.341). Catalysed by vanillate/3-O-methylgallate O-demethylase: gcvT1.
* 1D-chiro-Inositol <=> 1-Keto-D-chiro-inositol. 1D-chiro-Inositol + NAD+ <=> 1-Keto-D-chiro-inositol + NADH + H+ (R09951, EC 1.1.1.369). Catalysed by myo-inositol 2-dehydrogenase / D-chiro-inositol 1-dehydrogenase: idhA.
* 2-Furoate <=> 2-Furoyl-CoA. ATP + 2-Furoate + CoA <=> AMP + Diphosphate + 2-Furoyl-CoA (R02986, EC 6.2.1.31). Catalysed by 2-furoate---CoA ligase: RCA23_c12050.
* 2-Furoyl-CoA <=> S-(5-Hydroxy-2-furoyl)-CoA. 2-Furoyl-CoA + Acceptor + H2O <=> S-(5-Hydroxy-2-furoyl)-CoA + Reduced acceptor (R02987, EC 1.3.99.8). Catalysed by 2-furoyl-CoA dehydrogenase large subunit: RCA23_c12080; 2-furoyl-CoA dehydrogenase FAD binding subunit: RCA23_c12070; 2-furoyl-CoA dehydrogenase 2Fe-2S iron sulfur subunit: RCA23_c12060.
* 2-Oxoglutaryl-CoA <=> 2-Oxoglutarate. 2-Oxoglutaryl-CoA + H2O <=> 2-Oxoglutarate + CoA (R10210). Catalysed by 2-oxoglutaroyl-CoA hydrolase: RCA23_c12040.
* L-Rhamnose <=> L-Rhamnono-1,4-lactone. L-Rhamnose + NADP+ <=> L-Rhamnono-1,4-lactone + NADPH + H+ (R10788, EC 1.1.1.377, 1.1.1.378). Catalysed by L-rhamnose 1-dehydrogenase: fabG4.
* L-Rhamnose <=> L-Rhamnono-1,4-lactone. L-Rhamnose + NAD+ <=> L-Rhamnono-1,4-lactone + NADH + H+ (R10995, EC 1.1.1.378). Catalysed by L-rhamnose 1-dehydrogenase: fabG4.
* 4-Hydroxyisophthalate <=> 3,4-Dihydroxybenzoate. 4-Hydroxyisophthalate + Oxygen + NADH + H+ <=> 3,4-Dihydroxybenzoate + H2O + NAD+ + CO2 (R11197, EC 1.14.13.-). Catalysed by 4-hydroxyisophthalate hydroxylase: RCA23_c08190.
* 4-Hydroxyisophthalate <=> 3,4-Dihydroxybenzoate. 4-Hydroxyisophthalate + Oxygen + NADPH + H+ <=> 3,4-Dihydroxybenzoate + H2O + NADP+ + CO2 (R11198, EC 1.14.13.-). Catalysed by 4-hydroxyisophthalate hydroxylase: RCA23_c08190.
* beta-L-Fucopyranose <=> L-Fucono-1,5-lactone. beta-L-Fucopyranose + NADP+ <=> L-Fucono-1,5-lactone + NADPH + H+ (R13105, EC 1.1.1.435). Catalysed by L-fucose dehydrogenase: RCA23_c24610.

Other genes on the map
* rbsD (RCA23_c24650): ribose ABC transporter protein RbsD [K02431; EC 5.1.3.29]
* RCA23_c27570: hypothetical protein, ferredoxin [K04755]
* RCA23_c25380: hypothetical protein DUF849 [K27848; EC 2.3.1.318]

Modules complete in this genome
* Pentose phosphate pathway (Pentose phosphate cycle) (M00004)
* Pentose phosphate pathway, oxidative phase, glucose-6P => ribulose-5P (M00006)
* Pentose phosphate pathway, non-oxidative phase, fructose-6P => ribose-5P (M00007)
* Entner-Doudoroff pathway, glucose-6P => glyceraldehyde-3P + pyruvate (M00008)
* Ethylmalonyl pathway (M00373)
* Sulfur oxidation, SOX system, thiosulfate => sulfate (M00595)
* CAM (Crassulacean acid metabolism), light (M00169)
